Lactobacillus brevis strain SRCM101106 (Tjmoutinho/Lactobacillus): Glycine, serine and threonine metabolism
Organism: Levilactobacillus brevis
10 reactions and 9 genes.
The model file names no subsystems; reactions are grouped by the subsystem or pathway that their identifiers have in BiGG, VMH, KEGG or MetaCyc, so a group may be only a fragment of its pathway.

reaction | equation | compartment | EC | gene rule | PMID
rxn01102_c: ATP:(R)-glycerate 3-phosphotransferase | ATP + Glycerate ⇌ ADP + H+ + 3-Phosphoglycerate | cytosol | 2.7.1.31 | 1580_._127_._peg_._352 | -
rxn01013_c: D-Glycerate:NADP+ 2-oxidoreductase | NADP + Glycerate ⇌ NADPH + H+ + Hydroxypyruvate | cytosol | 1.1.1.79, 1.1.1.81 | 1580_._127_._peg_._1553 or 1580_._127_._peg_._1553 | -
rxn01011_c: D-Glycerate:NAD+ 2-oxidoreductase | NAD + Glycerate ⇌ NADH + H+ + Hydroxypyruvate | cytosol | 1.1.1.26, 1.1.1.29, 1.1.1.81 | 1580_._127_._peg_._1553 or 1580_._127_._peg_._1553 or 1580_._127_._peg_._1553 | -
rxn01300_c: ATP:L-homoserine O-phosphotransferase | ATP + L-Homoserine ⇌ ADP + H+ + O-Phospho-L-homoserine | cytosol | 2.7.1.39 | 1580_._127_._peg_._471 | -
rxn12191_c: rxn12191 | NADP + Choline ⇌ NADPH + H+ + Betaine aldehyde | cytosol | 1.1.1.-, 1.1.1.1 | 1580_._127_._peg_._1039 or 1580_._127_._peg_._1190 or 1580_._127_._peg_._2189 or 1580_._127_._peg_._2331 | -
rxn10770_c: choline dehydrogenase | NAD + Choline ⇌ NADH + H+ + Betaine aldehyde | cytosol | 1.1.1.1 | 1580_._127_._peg_._1039 or 1580_._127_._peg_._1190 or 1580_._127_._peg_._2189 or 1580_._127_._peg_._2331 | -
rxn00270_c: S-Adenosyl-L-methionine:glycine N-methyltransferase | S-Adenosyl-homocysteine + H+ + Sarcosine → S-Adenosyl-L-methionine + Glycine | cytosol | 2.1.1.156, 2.1.1.162, 2.1.1.20 | - | -
rxn00692_c: 5,10-Methylenetetrahydrofolate:glycine hydroxymethyltransferase | H2O + Glycine + 5-10-Methylenetetrahydrofolate ⇌ L-Serine + Tetrahydrofolate | cytosol | 2.1.2.1 | 1580_._127_._peg_._785 | -
rxn00404_c: L-Arginine:glycine amidinotransferase | Glycine + L-Arginine ⇌ Ornithine + Glycocyamine | cytosol | 2.1.4.1 | 1580_._127_._peg_._1305 | -
rxn02028_c: Trimethylaminoacetate:L-homosysteine S-methyltransferase | Homocysteine + BET → L-Methionine + Dimethylglycine | cytosol | 2.1.1.5 | - | -